One subsystem of filtered-Reactions.tbl (DriesClose/Validation-PaRMMoSaHN), a genome-scale metabolic model of an organism or community that the file does not name: 6 reactions and 3 genes.

1. N-(omega)-Hydroxyarginine,NADPH:oxygen oxidoreductase, EC 1.14.13.39
   2 O2 + NADPH + 2 N-(omega)-Hydroxyarginine => 2 H2O + H+ + NADP + 2 Citrulline + 2 NO  (cytosol)
   Genes: MAHDIM_01740

2. L-Citrulline:L-aspartate ligase (AMP-forming), EC 6.3.4.5
   ATP + Citrulline + L-Aspartate => PPi + 2 H+ + AMP + L-Argininosuccinate  (cytosol)
   Genes: MAHDIM_00955

3. 2-(Nomega-L-arginino)succinate arginine-lyase (fumarate-forming), EC 4.3.2.1
   L-Argininosuccinate <=> L-Arginine + Fumarate  (cytosol)
   Genes: MAHDIM_00960

4. L-Arginine,NADPH:oxygen oxidoreductase (nitric-oxide-forming), EC 1.14.13.39
   3 O2 + NADPH + 2 L-Arginine => 2 H2O + H+ + NADP + 2 Citrulline + 2 NO  (cytosol)
   Genes: MAHDIM_01740

5. L-Arginine,NADPH:oxygen oxidoreductase (N-(omega)-hydroxyarginine-forming), EC 1.14.13.39
   H+ + O2 + NADPH + L-Arginine => H2O + NADP + N-(omega)-Hydroxyarginine  (cytosol)
   Genes: MAHDIM_01740

6. L-Arginine,NADPH:oxygen oxidoreductase (nitric-oxide-forming), EC 1.14.13.39
   H+ + 4 O2 + 3 NADPH + 2 L-Arginine => 4 H2O + 3 NADP + 2 Citrulline + 2 NO  (cytosol)
   Genes: MAHDIM_01740

Subsystem: nitric oxide biosynthesis II (mammals)